33010.11 (emmamglass/PATHGENN): Thiamine metabolism
Organism: Cutibacterium avidum
8 reactions and 11 genes.
The model file names no subsystems; reactions are grouped by the subsystem or pathway that their identifiers have in BiGG, VMH, KEGG or MetaCyc, so a group may be only a fragment of its pathway.
The model names genes by KEGG entries, such as pra:PALO_10060. These are probably homologs, not this organism's own genes.

1. Hydroxyethylthiazole Kinase (rxn31983_c), EC 2.7.1.50
   4-Methyl-5--2-hydroxyethyl-thiazole + ATP ⇌ 4-Methyl-5--2-phosphoethyl-thiazole + ADP + H+  (cytosol)
   Genes: pra:PALO_10060 or pra:PALO_06630

2. Tmp-Ppase (rxn29006_c), EC 2.5.1.3
   4-Amino-2-methyl-5-diphosphomethylpyrimidine + H+ + 4-Methyl-5--2-phosphoethyl-thiazole ⇌ PPi + Thiamine phosphate  (cytosol)
   Genes: pra:PALO_10055 or mett:CIT01_02140 or pak:HMPREF0675_3944

3. Rxnqt-4191.D (rxn33098_c), EC 3.1.3.-, 3.1.3.100, 3.1.3.2
   Thiamine phosphate + H2O → Thiamin + Phosphate + H+  (cytosol)
   Genes: llm:llmg_1854 or psuu:Psuf_007680 or pra:PALO_04600

4. Thiamin Diphosphate Phosphohydrolase (rxn31790_c), EC 3.6.1.15
   TPP + H2O ⇌ Phosphate + H+ + Thiamine phosphate  (cytosol)
   Genes: psuu:Psuf_007680 or pra:PALO_04600

5. ATP:thiamin-phosphate phosphotransferase (rxn38718_c), EC 2.7.4.16
   ATP + Thiamine phosphate → ADP + TPP  (cytosol)
   Genes: pra:PALO_04280

6. 1-Deoxy-D-Xylulose-5-Phosphate Synthase (rxn27845_c), EC 2.2.1.7
   Pyruvate + H+ + Glyceraldehyde3-phosphate → CO2 + 1-deoxy-D-xylulose5-phosphate  (cytosol)
   Genes: pra:PALO_05675

7. Hydroxymethylpyrimidine Kinase (Phosphorylating) (rxn28046_c), EC 2.7.1.49
   Toxopyrimidine + ATP ⇌ ADP + H+ + 4-Amino-5-phosphomethyl-2-methylpyrimidine  (cytosol)
   Genes: pra:PALO_10070

8. Hydroxymethylpyrimidine Phosphokinase (rxn28109_c), EC 2.7.4.7
   4-Amino-5-phosphomethyl-2-methylpyrimidine + ATP ⇌ ADP + 4-Amino-2-methyl-5-diphosphomethylpyrimidine  (cytosol)
   Genes: pra:PALO_10070

Genes: llm:llmg_1854, psuu:Psuf_007680, pra:PALO_04600, pra:PALO_10060, pra:PALO_06630, pra:PALO_05675, pra:PALO_10055, mett:CIT01_02140, pak:HMPREF0675_3944, pra:PALO_10070, pra:PALO_04280